A KEGG organism pathway
Organism: Achromobacter sp. JD417 (Prokaryotes > Bacteria > Betaproteobacteria > Achromobacter)
Derived from the reference map by orthology, which does not show that the pathway is active here.
Only part of this genome's gene assignments is listed here.

[Reaction sequence 1 (genes listed for only part of it)]
1) Oxaloacetate => Phosphoenolpyruvate. Reaction R00431 or R00726 or R00341.
2) Phosphoenolpyruvate <=> 2-Phospho-D-glycerate. 2-Phospho-D-glycerate <=> Phosphoenolpyruvate + H2O (R00658, EC 4.2.1.11). Catalysed by enolase 1/2/3: eno (LN047_06795).
3) 2-Phospho-D-glycerate <=> 3-Phospho-D-glycerate (R01518, EC 5.4.2.11). Catalysed by 2,3-bisphosphoglycerate-dependent phosphoglycerate mutase: gpmA (LN047_26690).
4) 3-Phospho-D-glycerate <=> 3-Phospho-D-glyceroyl phosphate. Reaction R01512.
5) 3-Phospho-D-glyceroyl phosphate <=> D-Glyceraldehyde 3-phosphate. D-Glyceraldehyde 3-phosphate + Orthophosphate + NAD+ <=> 3-Phospho-D-glyceroyl phosphate + NADH + H+ (R01061, EC 1.2.1.12). Catalysed by glyceraldehyde 3-phosphate dehydrogenase (phosphorylating): gap (LN047_21890).
6) D-Glyceraldehyde 3-phosphate <=> Glycerone phosphate (R01015, EC 5.3.1.1). Catalysed by triosephosphate isomerase (TIM): tpiA (LN047_05715).
7) Glycerone phosphate + D-Glyceraldehyde 3-phosphate <=> D-Fructose 1,6-bisphosphate. D-Fructose 1,6-bisphosphate <=> Glycerone phosphate + D-Glyceraldehyde 3-phosphate (R01068, EC 4.1.2.13). Catalysed by fructose-bisphosphate aldolase, class II: fba (LN047_21725).
8) D-Fructose 1,6-bisphosphate => D-Fructose 6-phosphate. D-Fructose 1,6-bisphosphate + H2O <=> D-Fructose 6-phosphate + Orthophosphate (R00762, EC 3.1.3.11). Catalysed by fructose-1,6-bisphosphatase I: LN047_08050.

[Reaction sequence 2 (genes listed for only part of it)]
1) alpha-D-Glucose => alpha-D-Glucose 6-phosphate. Reaction R01786 or R02189 or R09085.
2) alpha-D-Glucose 6-phosphate <=> D-Fructose 6-phosphate (R13199, EC 5.3.1.9). Catalysed by glucose-6-phosphate isomerase: pgi (LN047_18155), pgi (LN047_24450).
3) D-Fructose 6-phosphate => D-Fructose 1,6-bisphosphate. Reaction R00756 or R05805.
4) D-Fructose 1,6-bisphosphate <=> Glycerone phosphate + D-Glyceraldehyde 3-phosphate. Reaction R01068 (fba), as in step 7 of reaction sequence 1.
5) Glycerone phosphate <=> D-Glyceraldehyde 3-phosphate. Reaction R01015 (tpiA), as in step 6 of reaction sequence 1.
6) D-Glyceraldehyde 3-phosphate <=> 3-Phospho-D-glyceroyl phosphate. Reaction R01061 (gap), as in step 5 of reaction sequence 1.
7) 3-Phospho-D-glyceroyl phosphate <=> 3-Phospho-D-glycerate. Reaction R01512.
8) 3-Phospho-D-glycerate <=> 2-Phospho-D-glycerate. Reaction R01518 (gpmA), as in step 3 of reaction sequence 1.
9) 2-Phospho-D-glycerate <=> Phosphoenolpyruvate. Reaction R00658 (eno), as in step 2 of reaction sequence 1.
10) Phosphoenolpyruvate => Pyruvate. ATP + Pyruvate <=> ADP + Phosphoenolpyruvate (R00200, EC 2.7.1.40). Catalysed by pyruvate kinase: pyk (LN047_04475).

[Further reactions]
- Pyruvate + Thiamin diphosphate => 2-(alpha-Hydroxyethyl)thiamine diphosphate. Pyruvate + Thiamin diphosphate <=> 2-(alpha-Hydroxyethyl)thiamine diphosphate + CO2 (R00014, EC 1.2.4.1). Catalysed by pyruvate dehydrogenase E1 component: mdeB (LN047_06945), aceE (LN047_10960).
- 2-(alpha-Hydroxyethyl)thiamine diphosphate + Enzyme N6-(lipoyl)lysine <=> [Dihydrolipoyllysine-residue acetyltransferase] S-acetyldihydrolipoyllysine + Thiamin diphosphate (R03270, EC 1.2.4.1). Catalysed by pyruvate dehydrogenase E1 component: mdeB, aceE.
- [Dihydrolipoyllysine-residue acetyltransferase] S-acetyldihydrolipoyllysine <=> Acetyl-CoA + Enzyme N6-(dihydrolipoyl)lysine. Acetyl-CoA + Enzyme N6-(dihydrolipoyl)lysine <=> CoA + [Dihydrolipoyllysine-residue acetyltransferase] S-acetyldihydrolipoyllysine (R02569, EC 2.3.1.12). Catalysed by pyruvate dehydrogenase E2 component (dihydrolipoyllysine-residue acetyltransferase): aceF (LN047_10965).
- alpha-D-Glucose 6-phosphate <=> beta-D-Glucose 6-phosphate (R02739, EC 5.3.1.9). Catalysed by glucose-6-phosphate isomerase: pgi.
- alpha-D-Glucose 6-phosphate <=> beta-D-Fructose 6-phosphate (R02740, EC 5.3.1.9). Catalysed by glucose-6-phosphate isomerase: pgi.
- Acetyl-CoA => Acetate. ATP + Acetate + CoA <=> ADP + Acetyl-CoA + Orthophosphate (R00229, EC 6.2.1.13). Catalysed by acetate---CoA ligase (ADP-forming): LN047_23960, LN047_25175.
- D-Glucose 1-phosphate <=> alpha-D-Glucose 6-phosphate (R00959, EC 5.4.2.2). Catalysed by phosphomannomutase / phosphoglucomutase: LN047_24445.

The pathway described above: Glycolysis / Gluconeogenesis - Achromobacter sp. JD417
KEGG pathway achj00010
Class: Metabolism > Carbohydrate metabolism

[Modules complete in this genome]
- Glycolysis, core module involving three-carbon compounds (M00002)
- Gluconeogenesis, oxaloacetate => fructose-6P (M00003)
